Murein Biosynthesis in an organism or community that the file does not name
Subsystem of M10_S153.asm1 (Gibbons-Lab/2023_cdiff_venturelli), a genome-scale metabolic model of an organism or community that the file does not name. It holds 3 reactions and 6 genes.
The model file names no subsystems; reactions are grouped by the subsystem or pathway that their identifiers have in BiGG, VMH, KEGG or MetaCyc, so a group may be only a fragment of its pathway.

reaction | equation | compartment | EC | gene rule | PMID
Murein polymerizing transglycosylase | 2 Undecaprenyl-diphospho-N-acetylmuramoyl-(N-acetylglucosamine)-L-ala-D-glu-meso-2,6-diaminopimeloyl-D-ala-D-ala [cytosol] => 2 H+ [cytosol] + Two linked disacharide pentapeptide murein units (uncrosslinked, middle of chain) [periplasm] + 2 Undecaprenyl diphosphate [cytosol] | several | - | M10_S153_k141_112_285 or M10_S153_k141_77_334 or M10_S153_k141_77_64 or (M10_S153_k141_112_285 and M10_S153_k141_23_94) or (M10_S153_k141_112_285 and M10_S153_k141_77_334) or (M10_S153_k141_112_285 and M10_S153_k141_77_68) or (M10_S153_k141_112_285 and M10_S153_k141_77_334 and M10_S153_k141_77_68) | -
Murein D,D-carboxypeptidase (murein5p5p) (periplasm) | H2O + Two linked disacharide pentapeptide murein units (uncrosslinked, middle of chain) => D-Alanine + Two linked disacharide pentapeptide and tetrapeptide murein units (uncrosslinked, middle of chain) | periplasm | 3.4.16.4 | M10_S153_k141_64_2 | -
Murein D,D-carboxypeptidase (murein5p4p) (periplasm) | H2O + Two linked disacharide pentapeptide and tetrapeptide murein units (uncrosslinked, middle of chain) => D-Alanine + Two linked disacharide tetrapeptide murein units (uncrosslinked, middle of chain) | periplasm | 3.4.16.4 | M10_S153_k141_64_2 | -

Genes: M10_S153_k141_64_2, M10_S153_k141_112_285, M10_S153_k141_77_334, M10_S153_k141_77_64, M10_S153_k141_23_94, M10_S153_k141_77_68